Reactions with no subsystem in Haemophilus influenzae R2846
Subsystem of 262727.7 (emmamglass/PATHGENN), a genome-scale metabolic model of Haemophilus influenzae R2846. It holds 80 reactions and 69 genes.
Gene identifiers with a prefix, such as spho:C3E99_02635, appear to be sequence matches in KEGG and can belong to other species.

reaction | equation | compartment | EC | gene rule | PMID
Dihydrolipoamide Dehydrogenase | Dihydrolipoamide + NAD <-> Lipoamide + NADH + H+ | cytosol | 1.8.1.4 | spho:C3E99_02635 or hie:R2846_0758 | -
3-Methyl-2-Oxobutanoate:Lipoamide Oxidoreductase(Decarboxylating And Acceptor-2-Methylpropanoylating) | H+ + 3-Methyl-2-oxobutanoate + Lipoamide -> S-(2-Methylpropionyl)-dihydrolipoamide + CO2 | cytosol | 1.2.4.4 | phm:PSMK_10410 | -
2-oxoisovalerate dehydrogenase, putative / 3-methyl-2-oxobutanoate dehydrogenase, putative / branched-chain alpha-keto acid dehydrogenase E1 alpha subunit, putative | 2-Oxo-3-methylvalerate + H+ + Lipoamide <-> S-(2-Methylbutanoyl)-dihydrolipoamide + CO2 | cytosol | 1.2.4.4 | phm:PSMK_10410 | -
PYRUVATEDECARB-RXN | Pyruvate + H+ + Lipoamide -> S-Acetyldihydrolipoamide + CO2 | cytosol | 1.2.4.1 | hie:R2846_0760 | -
R05617_c | 14 Farnesylfarnesylgeraniol + 37 1-4-Dihydroxy-2-naphthoate <-> 47 2dmmq7 + 27 CO2 + 14 PPi + 135 H+ | cytosol | - | hie:R2846_0074 | -
Atp:L-Selenomethione S-Adenosyltransferase | H2O + ATP + Selenomethionine <-> Se-Adenosylselenomethionine + Phosphate + PPi + H+ | cytosol | 2.5.1.6 | hie:R2846_1170 | -
Purine-Nucleoside:Phosphate Ribosyltransferase | Purine + Ribose 1-phosphate -> Nebularine + Phosphate | cytosol | 2.4.2.1 | hie:R2846_0067 | -
Hydrogen Sulfide Nadp Oxidoreductase | 3 H2O + NADP + H2S <-> Sulfite + NADPH + 5 H+ | cytosol | - | suh:SAMSHR1132_24360 | -
O3-Acetyl-L-serine acetate-lyase (adding hydrogen sulfide) | H2S2O3 + O-Acetyl-L-serine + trdrd <-> trdox + Acetate + H+ + Sulfite + L-Cysteine | cytosol | 2.5.1.47, 2.5.1.49 | chel:AL346_18105 or pfla:Pflav_073950 or hit:NTHI1269 | -
Citrate Oxaloacetate-Lyase (Forming Acetate From The Pro-S Carboxymethyl Group Of Citrate) | Citrate <-> Acetate + Oxaloacetate | cytosol | 4.1.3.6 | hie:R2846_0625 or hip:CGSHiEE_03190 or hip:CGSHiEE_03195 | -
Acetate:citrate-(pro-3S)-lyase(thiol-form) ligase (AMP-forming) | Citrate (pro-3S)-lyase (thiol form) + ATP + Acetate <-> Citrate (pro-3S)-lyase (acetyl form) + PPi + AMP + H+ | cytosol | 6.2.1.22 | hip:CGSHiEE_03185 | -
O-Succinylhomoserine (Thiol)-Lyase | L-Cysteine + O-Succinyl-L-homoserine -> Cystathionine + Succinate + H+ | cytosol | 2.5.1.48 | hia:H733_0649 | -
protoporphyrinogen oxidase (anaerobic) | 3 Fumarate + ProtoporphyrinogenIX <-> 3 Succinate + Protoporphyrin | cytosol | 1.3.3.4 | - | -
Protoporphyrinogen oxidase | 3 O2 + 6 H+ + ProtoporphyrinogenIX <-> 6 H2O + Protoporphyrin | cytosol | 1.3.3.4 | - | -
Protein biosynthesis | 0.5 L-Alanine + 0.25 L-Arginine + 0.5 L-Asparagine + 0.5 L-Aspartate + 0.05 L-Cysteine + 0.25 L-Glutamine + 0.5 L-Glutamate + 0.5 Glycine + 0.05 L-Histidine + 0.5 L-Isoleucine + 0.5 L-Leucine + 0.5 L-Lysine + 0.25 L-Methionine + 0.5 L-Phenylalanine + 0.25 L-Proline + 0.5 L-Serine + 0.5 L-Threonine + 0.05 L-Tryptophan + 0.25 L-Tyrosine + 0.5 L-Valine + H2O + 20 ATP -> Protein biosynthesis + 20 ADP + 20 Phosphate | cytosol | - | - | -
Biomass Reaction | 0.4 Protein biosynthesis + 0.15 RNA transcription + 0.05 DNA replication + 0.05 Lipid + 0.2 Cofactor Pool + 20 H2O + 20 ATP -> Biomass + 20 ADP + 20 Phosphate | cytosol | - | - | -
ATP:adenylylsulfate 3'-phosphotransferase | Adenylylselenate + ATP <-> 3'-Phosphoadenylylselenate + ADP + H+ | cytosol | 2.7.1.25 | clb:Clo1100_1949 or pla:Plav_3064 or rpe:RPE_1761 or nio:NITINOP_1277 | -
N-Acetylmuramoyl-Ala amidohydrolase | N-Acetylmuramoyl-Ala + H2O <-> N-Acetyl-D-muramoate + L-Alanine | cytosol | 3.5.1.28 | rli:RLO149_c011420 or hie:R2846_0580 or cth:Cthe_0605 | -
4-(phosphonooxy)threonine:NAD oxidoreductase | NAD + 4-(Phosphonooxy)-threonine -> NADH + CO2 + 3-Amino-2-oxopropyl phosphate | cytosol | 1.1.1.262 | rhj:HZY79_12550 | -
CTP:tRNA cytidylyltransferase | tRNA with a 3' cytidine + CTP <-> tRNA with a 3' CC + PPi + H+ | cytosol | 2.7.7.72 | bbat:Bdt_1797 or hie:R2846_1082 | -
ATP:tRNA adenylyltransferase | tRNA with a 3' CC + ATP <-> tRNA with a 3' CCA end + PPi + H+ | cytosol | 2.7.7.72 | bbat:Bdt_1797 or hie:R2846_1082 | -
UDP-N-acetyl-D-glucosamine:protein-O-beta-N-acetyl-D-glucosaminyl transferase | [Protein]-L-serine + UDP-N-acetylglucosamine <-> UDP + [Protein]-3-O-(N-acetyl-D-glucosaminyl)-L-serine | cytosol | 2.4.1.255 | pmf:P9303_02811 | -
(S)-2-Acetolactate pyruvate-lyase (carboxylating) | 2-Hydroxyethyl-ThPP + Pyruvate <-> TPP + (2S)-2-hydroxy-2-methyl-3-oxobutanoate | cytosol | 2.2.1.6 | hit:NTHI1468 or hie:R2846_1589 or hin:HI1584 | -
(S)-2-Aceto-2-hydroxybutanoate pyruvate-lyase (carboxylating) | 2-Oxobutyrate + 2-Hydroxyethyl-ThPP <-> TPP + 2-Aceto-2-hydroxybutanoate | cytosol | 2.2.1.6 | hit:NTHI1468 or hie:R2846_1589 or hin:HI1584 | -
2-Acetolactate pyruvate-lyase (carboxylating) | Pyruvate + 2-Hydroxyethyl-ThPP <-> TPP + ALCTT | cytosol | 2.2.1.6 | hit:NTHI1468 or hie:R2846_1589 or hin:HI1584 | -
3'(2'),5'-BISPHOSPHATE-NUCLEOTIDASE-RXN | Adenosine 3-5-bisphosphate + H2O -> Phosphate + AMP | cytosol | 3.1.3.7 | dal:Dalk_2742 or hip:CGSHiEE_00185 or hie:R2846_0883 | -
NADH:(quinone-acceptor) oxidoreductase | Vitamin K + NADH + H+ <-> Reduced Vitamin K + NAD | cytosol | 1.6.5.2 | hie:R2846_1019 or meth:MBMB1_1731 or hpr:PARA_05840 or csb:CLSA_c33590 or esj:SJ05684_b55300 | -
Methanol Hydrogen Peroxide Oxidoreductase | Methanol + H2O2 -> Formaldehyde + 2 H2O | cytosol | 1.11.1.21, 1.11.1.6, 1.11.1.7 | hie:R2846_1382 | -
glutathione-disulfide reductase | NADH + H+ + Oxidized glutathione <-> NAD + 2 GSH | cytosol | 1.8.1.7 | hie:R2846_0476 | -
dTDPglucose 4-epimerase | dTDPglucose <-> dTDP-galactose | cytosol | 5.1.3.2 | chy:CHY_0545 or hie:R2846_0226 | -
1.3.1.10-RXN | Acyl-[acyl-carrier protein] + NADP <-> trans-2,3-Dehydroacyl-[acyl-carrier protein] + NADPH + H+ | cytosol | 1.3.1.10, 1.3.1.104, 1.3.1.39 | hie:R2846_0663 | -
ATP:N-acetyl-D-glucosamine 1-phosphotransferase | ATP + N-Acetyl-beta-D-glucosamine <-> 2-acetamido-2-deoxy-1-O-phosphonato-alpha-D-glucopyranose + ADP + H+ | cytosol | 2.7.1.162 | mbas:ALGA_0544 or bmel:DK63_1465 | -
UDP-glucose:ditrans,octacis-undecaprenyl-phosphate glucose phosphotransferase | (2Z,6Z,10Z,14Z,18Z,22Z,26Z,30Z,34E,38E)-3,7,11,15,19,23,27,31,35,39,43-undecamethyltetratetraconta-2,6,10,14,18,22,26,30,34,38,42-undecaen-1-yl phosphate + UDP-glucose <-> alpha-D-Glucopyranosyl-diphospho-ditrans,octacis-undecaprenol + UMP | cytosol | 2.7.8.31 | bbt:BBta_1068 | -
Histidinol dehydrogenase | H2O + 2 NAD + L-Histidinol <-> 2 NADH + 3 H+ + L-Histidine | cytosol | 1.1.1.23 | hip:CGSHiEE_00645 | -
tRNA-guanine:queuine tRNA-ribosyltransferase | Base Q + tRNA guanine <-> tRNA queuine + Guanine | cytosol | 2.4.2.29 | psf:PSE_3210 or hie:R2846_0358 | -
Cyanoglycoside glucohydrolase | Cyanoglycoside + H2O <-> Cyanohydrin + D-Glucose | cytosol | 3.2.1.21 | now:GBF35_11770 or noa:BKM31_32915 | -
Udp-N-Acetyl-D-Galactosamine:D-Glucuronyl-N-Acetyl-1,3-Beta-D-Galactosaminylproteoglycan Beta-1,4-N-Acetylgalactosaminyltransferase | D-Glucuronyl-N-acetyl-1,3-beta-D-galactosaminylproteoglycan + UDP-N-acetyl-D-galactosamine <-> N-Acetyl-beta-D-galactosaminyl-1,4-beta-D-glucuronyl-N-acetyl-1,3- beta-D-galactosaminylproteoglycan + UDP | cytosol | 2.4.1.175 | this:HZT40_01845 | -
Alpha-D-Glucuronate:N-Acetyl-Beta-D-Galactosaminyl-(1->4)-Beta-D-Glucuronosyl-Proteoglycan 3-Beta-Glucuronosyltransferase | N-Acetyl-beta-D-galactosaminyl-(1->4)-beta-D- glucuronosylproteoglycan + UDPglucuronate <-> beta-D-Glucuronosyl-(1->3)-N-acetyl-beta-D-galactosaminyl-(1->4)- beta-D-glucuronosylproteoglycan + UDP | cytosol | 2.4.1.226 | this:HZT40_01845 | -
Pled | 2 GTP <-> cdiGMP + 2 PPi + 2 H+ | cytosol | 2.7.7.65 | mpy:Mpsy_1340 or mls:MSLAZ_1145 or ank:AnaeK_3557 or swo:Swol_0600 | -
Protein N6 Octanoyl Lysine Sulfur Sulfurtransferase | 2 S + Protein N6-(octanoyl)lysine + S-Adenosyl-L-methionine <-> 5'-Deoxyadenosine + Protein N6-(lipoyl)lysine + L-Methionine + H+ | cytosol | - | hip:CGSHiEE_03180 | -
Monocarboxylic acid amide amidohydrolase | Monocarboxylic acid amide + H2O <-> Carboxylic acid + NH3 | cytosol | 3.5.1.4 | lagg:B0E33_10030 | -
Nicotinate Nucleotide Pyrophosphate Phosphoribosyltransferase Carboxylating | H+ + 5 PRPP + 3 Quinolinate -> 13 CO + 6 PPi + 3 Nicotinate ribonucleotide | cytosol | - | ppd:Ppro_0653 | -
[enzyme]-S-sulfanylcysteine:tRNA-uridine sulfurtransferase(ATP-hydrolysing) | tRNA uridine + C15812 + ATP <-> tRNA containing s2U + C15811 + PPi + AMP | cytosol | 2.8.1.4 | fph:Fphi_1863 or rrd:RradSPS_1358 or hie:R2846_0465 | -
tRNA containing 5-carboxymethylaminomethyl-2-thiouridine:oxygenoxidoreductase | tRNA containing cnm5s2U + H2O + O2 <-> tRNA containing 5-aminomethyl-2-thiouridine + H2O2 + Glyoxalate | cytosol | 1.5.3.- | hie:R2846_1009 | -
S-adenosyl-L-methionine:tRNA 5-methylaminomethyl-2-thiouridinemethyltransferase | tRNA containing 5-aminomethyl-2-thiouridine + S-Adenosyl-L-methionine <-> tRNA containing 5-methylaminomethyl-2-thiouridylate + S-Adenosyl-homocysteine + H+ | cytosol | 2.1.1.61 | hie:R2846_1009 | -
Glucose 6-Phosphate Dehydrogenase (G6P-A) | NADP + 6-O-phosphonato-alpha-D-glucopyranose <-> NADPH + H+ + 6-phospho-D-glucono-1-5-lactone | cytosol | 1.1.1.49 | hit:NTHI0686 | -
CDP-Diacylglycerol pyrophostatase (n-C16:0) | CDP-1,2-dihexadecanoylglycerol + H2O <-> 1,2-dihexadecanoyl-sn-glycerol 3-phosphate + CMP + H+ | cytosol | 3.6.1.26 | - | -
Phospholipase A1 (phosphatidate, n-C16:0) (periplasm) | H2O + 1,2-dihexadecanoyl-sn-glycerol 3-phosphate <-> 2-hexadecanoyl-sn-glycerol 3-phosphate + H+ + Palmitate | cytosol | 3.1.1.32 | - | -
Lysophospholipase L2 (2-acylglycerophosphotidate, n-C16:0) | H2O + 2-hexadecanoyl-sn-glycerol 3-phosphate <-> 2 H+ + Glycerol-3-phosphate + Palmitate | cytosol | 3.1.1.5 | - | -
Phosphatidylglycerol synthase (n-C16:0) | Glycerol-3-phosphate + CDP-1,2-dihexadecanoylglycerol <-> Phosphatidylglycerophosphate dihexadecanoyl + CMP | cytosol | 2.7.8.5 | - | -
Lipid composition | 0.005 Diglucosyl-1,2 dipalmitoylglycerol + 0.005 Phosphatidylglycerophosphate ditetradecanoyl + 0.005 Phosphatidylglycerophosphate dihexadecanoyl + 0.005 Phosphatidylglycerol dioctadecanoyl + 0.005 Diglucosyl-1,2 dimyristoylglycerol + 0.005 Monoglucosyl-1,2 dipalmitoylglycerol + 0.005 Monoglucosyl-1,2 dimyristoylglycerol -> Lipid | cytosol | - | - | -
Lysophospholipase L2 (2-acylglycerophosphotidate, n-C14:0) | 2-tetradecanoyl-sn-glycerol 3-phosphate + H2O <-> Myristic acid + 2 H+ + Glycerol-3-phosphate | cytosol | 3.1.1.5 | - | -
Lysophospholipase L2 (2-acylglycerophosphotidate, n-C18:0) | H2O + 2-octadecanoyl-sn-glycerol 3-phosphate <-> 2 H+ + Glycerol-3-phosphate + ocdca | cytosol | 3.1.1.5 | - | -
Phosphatidylglycerol synthase (n-C14:0) | Glycerol-3-phosphate + CDP-1,2-ditetradecanoylglycerol <-> Phosphatidylglycerophosphate ditetradecanoyl + CMP | cytosol | 2.7.8.5 | - | -
Phospholipase A1 (phosphatidate, n-C18:0) (periplasm) | 1,2-dioctadecanoyl-sn-glycerol 3-phosphate + H2O <-> 2-octadecanoyl-sn-glycerol 3-phosphate + H+ + ocdca | cytosol | 3.1.1.32 | - | -
Phospholipase A1 (phosphatidate, n-C14:0) (periplasm) | H2O + 1,2-ditetradecanoyl-sn-glycerol 3-phosphate <-> H+ + Myristic acid + 2-tetradecanoyl-sn-glycerol 3-phosphate | cytosol | 3.1.1.32 | - | -
diacylglycerol kinase (n-C16:0) | ATP + 1,2-Diacyl-sn-glycerol dihexadecanoyl <-> ADP + 1,2-dihexadecanoyl-sn-glycerol 3-phosphate | cytosol | 2.7.1.107 | - | -
palmitoyl-UDP-glucosyltransferase (monoglucosyl) | 1,2-Diacyl-sn-glycerol dihexadecanoyl + UDP-glucose <-> Monoglucosyl-1,2 dipalmitoylglycerol + UDP | cytosol | - | - | -
palmitoyl-UDP-glucosyltransferase (diglucosyl) | UDP-glucose + Monoglucosyl-1,2 dipalmitoylglycerol <-> UDP + Diglucosyl-1,2 dipalmitoylglycerol | cytosol | - | - | -
CDP-Diacylglycerol pyrophostatase (n-C14:0) | CDP-1,2-ditetradecanoylglycerol + H2O <-> 1,2-ditetradecanoyl-sn-glycerol 3-phosphate + CMP + H+ | cytosol | 3.6.1.26 | - | -
diacylglycerol kinase (n-C14:0) | 1,2-Diacyl-sn-glycerol ditetradecanoyl + ATP <-> ADP + 1,2-ditetradecanoyl-sn-glycerol 3-phosphate | cytosol | 2.7.1.107 | - | -
DNA replication | dATP + 0.5 dCTP + TTP + 0.5 dGTP + 4 ATP + H2O -> DNA replication + 4 ADP + 4 Phosphate + PPi | cytosol | - | - | -
Fatty acid oxidation (n-C16:0) | 7 NADH + PPi + AMP + 8 Acetyl-CoA + 8 H+ + 7 FADH2 -> 7 H2O + ATP + 7 NAD + 8 CoA + 7 FAD + Palmitate | cytosol | - | - | -
Sodium Pump | 2 K+ [extracellular] + 3 Na+ [extracellular] + H2O [extracellular] + ATP [cytosol] <-> 2 K+ [cytosol] + 3 Na+ [cytosol] + ADP [cytosol] + Phosphate [cytosol] + H+ [cytosol] | several | 3.6.3.9, 7.2.2.l | - | -
RNA transcription | 0.5 CTP + 0.5 UTP + 2 ATP + 0.5 GTP + H2O -> RNA transcription + 2 ADP + 2 Phosphate + PPi | cytosol | - | - | -
myristoyl-UDP-glucosyltransferase (monoglucosyl) | UDP-glucose + 1,2-Diacyl-sn-glycerol ditetradecanoyl <-> Monoglucosyl-1,2 dimyristoylglycerol + UDP | cytosol | - | - | -
myristoyl-UDP-glucosyltransferase (diglucosyl) | UDP-glucose + Monoglucosyl-1,2 dimyristoylglycerol <-> Diglucosyl-1,2 dimyristoylglycerol + UDP | cytosol | - | - | -
Fatty acid oxidation (tetradecanoate) | 6 NADH + PPi + AMP + 7 Acetyl-CoA + 7 H+ + 6 FADH2 -> 6 H2O + ATP + 6 NAD + 7 CoA + 6 FAD + Myristic acid | cytosol | - | - | -
Cofactor Pool | 0.005 Mn2+ + 0.005 BIOT + 0.005 PAN + 0.005 Pyridoxol + 0.005 Folate + 0.005 Nicotinamide + 0.005 ABEE + 0.005 Riboflavin + 0.005 Thiamin + 0.005 Co2+ + 0.005 Mg + 0.005 Na+ + 0.005 Ca2+ + 0.005 Fe2+ + 0.005 K+ + 0.005 Cl- + 0.005 Acetyl-CoA + 0.0005 CoA + 0.0005 FAD + 0.005 NAD + 0.005 NADH + 0.005 NADP + 0.005 NADPH + 0.005 ATP + 0.005 ADP + 0.5 Phosphate + 0.005 PPi + 0.005 GTP + 0.005 GDP -> Cofactor Pool | cytosol | - | - | -
Hydrogen selenide:NADP+ oxidoreductase | 3 H2O + 3 NADPH + Selenide <-> 3 NADP + 10 H+ + Selenite | cytosol | 1.8.1.2 | - | -
rxn41598_c | N2 + 40 H2O + 40 ATP + 12 Reduced-ferredoxins <-> 3 H2 + 40 ADP + 40 Phosphate + 2 NH3 + 26 H+ + 12 Oxidized-ferredoxins | cytosol | 1.18.6.2 | - | -
rxn40643_c | 3 Reduced-flavodoxins + 4 O2 + 2 L-Arginine + 4 H+ <-> 2 NO + 3 Oxidized-flavodoxins + 4 H2O + 2 Citrulline | cytosol | 1.14.14.47 | - | -
Nitrite:(acceptor) oxidoreductase | Nitrite + 2 Cytochrome c3+ + H2O <-> 2 Cytochrome c2+ + Nitrate + 3 H+ | cytosol | 1.7.99.4 | hie:R2846_0233 | -
Cytochrome C Oxidase | O2 + 4 H+ + 4 Cytochrome c2+ <-> 2 H2O + 4 Cytochrome c3+ | cytosol | 1.7.2.1, 1.9.3.1 | hhy:Halhy_4875 | -
Ferrocytochrome C Oxygen Oxidoreductase | 3 O2 + 12 H+ + 4 Cytochrome c2+ <-> 6 H2O + 4 Cytochrome c3+ | cytosol | - | - | -
Acetyl-Coa Carboxylase (Biotin-Dependent) | Carboxybiotin-carboxyl-carrier protein + Acetyl-CoA <-> Holo-[carboxylase] + Malonyl-CoA | cytosol | 6.4.1.2 | hie:R2846_0785 or hie:R2846_0172 | -
B-Ketoacyl Synthetase (Octadecanoate) | 16 NADPH + Acetyl-CoA + 23 H+ + 8 Malonyl-CoA -> ocdca + 7 H2O + 16 NADP + 9 CoA + 8 CO2 | cytosol | - | - | -
biotin carboxylase | ATP + H2CO3 + Holo-[carboxylase] <-> ADP + Phosphate + H+ + Carboxybiotin-carboxyl-carrier protein | cytosol | 6.3.4.14 | hie:R2846_1338 | -
cardiolipin synthase (periplasmic, n-C18:0) | 2 Phosphatidylglycerol dioctadecanoyl <-> cardiolipin tetraoctadecanoyl + Glycerol | cytosol | - | - | -
cardiolipin hydrolase (periplasm, n-C18:0) | cardiolipin tetraoctadecanoyl + H2O <-> 1,2-dioctadecanoyl-sn-glycerol 3-phosphate + Phosphatidylglycerol dioctadecanoyl | cytosol | - | - | -